Nucleotide interconversion in Klebsiella pneumoniae 1162281
Subsystem of AGORA2 Klebsiella pneumoniae 1162281, a genome-scale metabolic model of Klebsiella pneumoniae 1162281, version 2.01. It holds 85 reactions and 75 genes.
Reactions are grouped by the subsystem they have in other AGORA2 strains.

- 2,3-cyclic UMP(1-) + Water → 3-UMP(2-) + proton in the cytoplasm. 2,3-Cyclic UMP 3-nucleotidohydrolase (EC 3.1.4.16), encoded by kp1162281_RS01550.
- 2,3-Cyclic CMP + Water → 3-cmp + proton in the cytoplasm. 2,3-Cyclic CMP 3-nucleotidohydrolase (EC 3.1.4.16), encoded by kp1162281_RS01550.
- 2,3-Cyclic AMP + Water → 3-AMP(2-) + proton in the cytoplasm. 2,3-Cyclic AMP 3-nucleotidohydrolase (EC 3.1.4.16), encoded by kp1162281_RS01550.
- 2,3-Cyclic GMP + Water → 3-GMP + proton in the cytoplasm. 2,3-Cyclic GMP 3-nucleotidohydrolase (EC 3.1.4.16), encoded by kp1162281_RS01550.
- AMP + ATP ⇌ 2 ADP in the cytoplasm. Adenylate Kinase (EC 2.7.4.3), encoded by 1037908.3.2562_17.peg.
- AMP + GTP ⇌ ADP + GDP in the cytoplasm. Adentylate Kinase (GTP) (EC 2.7.4.10, 2.7.4.4), encoded by 1037908.3.2562_17.peg.
- ATP → 3,5-cyclic AMP(1-) + Diphosphate in the cytoplasm. Adenylate Cyclase (EC 4.6.1.1), encoded by kp1162281_RS04565 or WP_002883383.1 or kp1162281_RS07090 or kp1162281_RS04565 or WP_002883383.1 or kp1162281_RS07090.
- 3,5-cyclic AMP(1-) + Water → AMP + proton in the cytoplasm. 3, 5-Cyclic-Nucleotide Phosphodiesterase (EC 3.1.4.17, 3.1.4.53), encoded by kp1162281_RS16485 or kp1162281_RS07160.
- ADPribose + Water → AMP + 2 proton + alpha-D-Ribose 5-phosphate in the cytoplasm. ADPribose Diphosphatase (EC 3.6.1.13), encoded by kp1162281_RS07150 or WP_004889178.1.
- AMP + Water → Adenine + alpha-D-Ribose 5-phosphate in the cytoplasm. AMP nucleosidase (EC 3.2.2.4), encoded by WP_004148975.1 or kp1162281_RS10945.
- Adenine + Water + proton → Hypoxanthine + Ammonium in the cytoplasm. adenine deaminase (EC 3.5.4.2), encoded by kp1162281_RS11500 or WP_019705227.1.
- Adenosine + hydrogenphosphate ⇌ Adenine + alpha-D-Ribose 1-phosphate in the cytoplasm. Purine-Nucleoside Phosphorylase (Adenosine) (EC 2.4.2.1), encoded by kp1162281_RS18130 or WP_002887789.1.
- hydrogenphosphate + xanthosine ⇌ alpha-D-Ribose 1-phosphate + Xanthine in the cytoplasm. Purine-Nucleoside Phosphorylase (Xanthosine) (EC 2.4.2.-, 2.4.2.1), encoded by kp1162281_RS18130 or WP_002887789.1.
- P(1),P(4)-bis(5-adenosyl) tetraphosphate(4-) + Water → 2 ADP + 2 proton in the cytoplasm. Ap4A hydrolase (EC 3.6.1.41), encoded by kp1162281_RS18400.
- Water + adenosine 3,5-bismonophosphate(4-) → AMP + hydrogenphosphate in the cytoplasm. 3, 5-Bisphosphate Nucleotidase (EC 3.1.3.7, 3.1.3.97), encoded by kp1162281_RS01545.
- 3,5-Cyclic nucleotide + Water ⇌ Nucleoside 5-phosphate in the cytoplasm. 3,5-Cyclic-nucleotide 5-nucleotidohydrolase, encoded by kp1162281_RS07160 or kp1162281_RS16485.
- ATP + Cytidine → ADP + CMP + proton in the cytoplasm. ATPcytidine 5-Phosphotransferase (EC 2.7.1.213, 2.7.1.48), encoded by kp1162281_RS11315 or WP_002912442.1 or kp1162281_RS03245 or WP_004181132.1.
- Cytidine + GTP → CMP + GDP + proton in the cytoplasm. cytidine kinase (GTP) (EC 2.7.1.213, 2.7.1.48), encoded by kp1162281_RS11315 or WP_002912442.1 or kp1162281_RS03245 or WP_004181132.1.
- ATP + CMP ⇌ ADP + CDP in the cytoplasm. Cytidylate Kinase (CMP) (EC 2.7.4.14, 2.7.4.25), encoded by WP_002898160.1 or kp1162281_RS00275.
- AMP + CTP ⇌ ADP + CDP in the cytoplasm. adenylate kinase (CTP), encoded by 1037908.3.2562_17.peg.
- ATP + CDP ⇌ ADP + CTP in the cytoplasm. Nucleoside-Diphosphate Kinase (ATP:CDP) (EC 2.7.4.6), encoded by kp1162281_RS25125 or WP_004144312.1.
- CTP + Water + proton → Ammonium + UTP in the cytoplasm. dCTP deaminase (EC 3.5.4.13), encoded by kp1162281_RS11310 or WP_004151145.1.
- ATP + Ammonium + UTP → ADP + CTP + 2 proton + hydrogenphosphate in the cytoplasm. CTP Synthase (NH3) (EC 6.3.4.2), encoded by kp1162281_RS17590 or kp1162281_RS03415 or kp1162281_RS06275 or WP_004144895.1.
- CTP + Reduced thioredoxin → dCTP + Water + Oxidized thioredoxin in the cytoplasm. ribonucleoside-triphosphate reductase (CTP) (EC 1.17.4.2), encoded by kp1162281_RS01340.
- AMP + dCTP ⇌ ADP + dCDP in the cytoplasm. adenylate kinase (dCTP), encoded by 1037908.3.2562_17.peg.
- ATP + dCMP ⇌ ADP + dCDP in the cytoplasm. Cytidylate Kinase (dCMP) (EC 2.7.4.13, 2.7.4.14, 2.7.4.25), encoded by WP_002898160.1 or kp1162281_RS00275.
- ATP + dCDP ⇌ ADP + dCTP in the cytoplasm. Nucleoside-Diphosphate Kinase (ATP:dCDP) (EC 2.7.4.6), encoded by kp1162281_RS25125 or WP_004144312.1.
- dCTP + Water + proton → dUTP + Ammonium in the cytoplasm. dCTP deaminase (EC 3.5.4.13), encoded by WP_004151145.1 or kp1162281_RS11310.
- AMP + dUTP ⇌ ADP + dUDP in the cytoplasm. adenylate kinase (dUTP), encoded by 1037908.3.2562_17.peg.
- ATP + dUDP ⇌ ADP + dUTP in the cytoplasm. Nucleoside-Diphosphate Kinase (ATP:dUDP) (EC 2.7.4.6), encoded by kp1162281_RS25125 or WP_004144312.1.
- ATP + dUMP ⇌ ADP + dUDP in the cytoplasm. ATP:dUMP Phosphotransferase (EC 3.2.1.18), encoded by WP_002922664.1 or kp1162281_RS08900 or kp1162281_RS02070.
- Cytidine + UTP → CMP + proton + UDP in the cytoplasm. UTPcytidine 5-phosphotransferase (EC 2.7.1.48), encoded by kp1162281_RS11315 or WP_002912442.1 or kp1162281_RS03245 or WP_004181132.1.
- ATP + UDP ⇌ ADP + UTP in the cytoplasm. Nucleoside-Diphosphate Kinase (ATP:UDP) (EC 2.7.4.6), encoded by 1037908.3.4846_16.peg.
- Reduced thioredoxin + UTP → dUTP + Water + Oxidized thioredoxin in the cytoplasm. ribonucleoside-triphosphate reductase (UTP) (EC 1.17.4.2), encoded by kp1162281_RS01340.
- AMP + UTP ⇌ ADP + UDP in the cytoplasm. Uridine triphosphate:AMP phosphotransferase (EC 2.7.4.10), encoded by 1037908.3.2562_17.peg.
- CDP + Reduced thioredoxin → dCDP + Water + Oxidized thioredoxin in the cytoplasm. Ribonucleoside-Diphosphate Reductase (CDP) (EC 1.17.4.1), encoded by kp1162281_RS07625 or (kp1162281_RS04245 and kp1162281_RS04240 and kp1162281_RS04250) or kp1162281_RS07620.
- ATP + dGMP ⇌ ADP + dGDP in the cytoplasm. Deoxyguanylate Kinase (dGMP:ATP) (EC 2.7.4.12, 2.7.4.13, 2.7.4.8), encoded by kp1162281_RS08900 or WP_002922664.1 or kp1162281_RS02070 or kp1162281_RS08900 or WP_002922664.1 or kp1162281_RS02070.
- AMP + dGTP ⇌ ADP + dGDP in the cytoplasm. adenylate kinase (dGTP), encoded by 1037908.3.2562_17.peg.
- ATP + dGDP ⇌ ADP + dGTP in the cytoplasm. Nucleoside-Diphosphate Kinase (ATP:dGDP) (EC 2.7.4.6), encoded by kp1162281_RS25125 or WP_004144312.1.
- dGTP + Water → Deoxyguanosine + triphosphate(5-) in the cytoplasm. Nucleoside triphosphate tripolyhydrolase (EC 3.1.5.1), encoded by WP_004145871.1.
- AMP + triphosphate(5-) ⇌ ADP + Diphosphate in the cytoplasm. adenylate kinase (Inorganic triphosphate) (EC 2.7.4.3), encoded by WP_002892184.1 or WP_004180132.1 or kp1162281_RS13210.
- ATP + Deoxyuridine → ADP + dUMP + proton in the cytoplasm. Deoxyuridine Kinase (ATP:Deoxyuridine) (EC 2.7.1.145, 2.7.1.21), encoded by kp1162281_RS21795 or WP_026008385.1 or WP_002915158.1.
- dUMP + 5,10-Methylenetetrahydrofolate → 7,8-Dihydrofolate + dTMP in the cytoplasm. Thymidylate Synthase (EC 2.1.1.45), encoded by 1037908.3.552_20.peg.
- ATP + dTMP → ADP + dTDP in the cytoplasm. DTMP Kinase (EC 2.7.4.12, 2.7.4.13, 2.7.4.9), encoded by WP_000344151.1 or WP_002900674.1 or kp1162281_RS17135.
- AMP + dTTP ⇌ ADP + dTDP in the cytoplasm. adenylate kinase (dTTP), encoded by 1037908.3.2562_17.peg.
- ATP + dTDP ⇌ ADP + dTTP in the cytoplasm. Nucleoside-Diphosphate Kinase (ATP:dTDP) (EC 2.7.4.6), encoded by kp1162281_RS25125 or WP_004144312.1.
- Deoxyuridine + hydrogenphosphate ⇌ 2-Deoxy-D-ribose 1-phosphate + uracil in the cytoplasm. Deoxyuridine Phosphorylase (EC 2.4.2.1, 2.4.2.2, 2.4.2.3, 2.4.2.4), encoded by kp1162281_RS18130 or WP_002887789.1.
- Guanosine 3-diphosphate 5-triphosphate + Water → proton + hydrogenphosphate + Guanosine 3,5-bis(diphosphate) in the cytoplasm. guanosine-5-triphosphate,3-diphosphate diphosphatase (EC 3.6.1.40), encoded by kp1162281_RS04430 or WP_002883220.1.
- Water + Guanosine 3,5-bis(diphosphate) → GDP + Diphosphate in the cytoplasm. guanosine-3,5-bis(diphosphate) 3-diphosphatase (EC 3.1.7.2), encoded by kp1162281_RS03405 or kp1162281_RS08910.
- Water + Inosine → Hypoxanthine + D-ribose in the cytoplasm. Inosine hydrolase (EC 3.2.2.8), encoded by kp1162281_RS20350 or kp1162281_RS18340 or WP_004173907.1.
- ATP + GDP ⇌ ADP + GTP in the cytoplasm. Nucleoside-Diphosphate Kinase (ATP:GDP) (EC 2.7.4.6), encoded by kp1162281_RS25125 or WP_004144312.1.
- ATP + dIDP ⇌ ADP + dITP(4-) in the cytoplasm. Nucleoside-Diphosphate Kinase (ATP:DIDP) (EC 2.7.4.6), encoded by WP_004144312.1.
- ATP + Nucleoside phosphate ⇌ ADP + Nucleoside diphosphate in the cytoplasm. ATP:nucleoside-phosphate phosphotransferase, encoded by kp1162281_RS02070 or WP_002922664.1 or kp1162281_RS08900.
- dAMP(2-) + Water → 2-deoxyadenosine + hydrogenphosphate in the cytoplasm. 5-Nucleotidase (dAMP) (EC 3.1.3.5, 3.1.3.89), encoded by kp1162281_RS21315 or kp1162281_RS13245.
- 2-deoxyadenosine + Water + proton → Deoxyinosine + Ammonium in the cytoplasm. Deoxyadenosine Deaminase (EC 3.5.4.4), encoded by kp1162281_RS20605 or WP_004151209.1.
- AMP + Water → Adenosine + hydrogenphosphate in the cytoplasm. 5-Nucleotidase (AMP) (EC 3.1.3.5), encoded by kp1162281_RS21315 or kp1162281_RS13245.
- Adenosine + ATP → ADP + AMP + proton in the cytoplasm. Adenosine Kinase (EC 2.7.1.20, 2.7.1.74), encoded by WP_004145940.1 or kp1162281_RS18720.
- dGMP + Water → Deoxyguanosine + hydrogenphosphate in the cytoplasm. 5-Nucleotidase (dGMP) (EC 3.1.3.5, 3.1.3.89), encoded by kp1162281_RS13245 or kp1162281_RS21315.
- 3,5-cyclic GMP(1-) + Water → GMP + proton in the cytoplasm. 3, 5-Cyclic-Nucleotide Phosphodiesterase (EC 3.1.4.17, 3.1.4.35), encoded by kp1162281_RS07160 or kp1162281_RS16485.
- ATP + GMP ⇌ ADP + GDP in the cytoplasm. Guanylate Kinase (GMP:ATP) (EC 2.7.4.8), encoded by kp1162281_RS02070 or WP_002922664.1 or kp1162281_RS08900 or WP_002922664.1 or kp1162281_RS08900 or kp1162281_RS02070.
- dATP + GMP ⇌ dADP + GDP in the cytoplasm. guanylate kinase (GMPdATP) (EC 2.7.4.8), encoded by kp1162281_RS02070 or kp1162281_RS08900 or WP_002922664.1.
- AMP + dATP ⇌ ADP + dADP in the cytoplasm. adenylate kinase (dATP), encoded by 1037908.3.2562_17.peg.
- ATP + dADP ⇌ ADP + dATP in the cytoplasm. Nucleoside-Diphosphate Kinase (ATP:dADP) (EC 2.7.4.6), encoded by kp1162281_RS25125 or WP_004144312.1.
- ATP + dAMP(2-) ⇌ ADP + dADP in the cytoplasm. ATP:AMP Phosphotransferase Ec:2.7.4.11, encoded by kp1162281_RS13210 or WP_002892184.1 or WP_004180132.1.
- GMP + 2 proton + Nicotinamide adenine dinucleotide phosphate - reduced → IMP + Nicotinamide adenine dinucleotide phosphate + Ammonium in the cytoplasm. GMP Reductase (EC 1.7.1.7), encoded by 1037908.3.3615.peg.
- L-aspartate + GTP + IMP → N6-(1,2-Dicarboxyethyl)-AMP + GDP + 2 proton + hydrogenphosphate in the cytoplasm. Adenylosuccinate Synthase (EC 6.3.4.4), encoded by 1037908.3.331.peg.
- Water + IMP + Nicotinamide adenine dinucleotide → proton + Nicotinamide adenine dinucleotide - reduced + Xanthosine 5-phosphate in the cytoplasm. IMP Dehydrogenase (EC 1.1.1.205), encoded by 1037908.3.3830_19.peg or 1037908.3.4832_19.peg.
- ATP + L-glutamine + Water + Xanthosine 5-phosphate → AMP + L-glutamate + GMP + 2 proton + Diphosphate in the cytoplasm. GMP Synthase (EC 6.3.5.2), encoded by 1037908.3.4833_17.peg.
- GMP + Water → Guanosine + hydrogenphosphate in the cytoplasm. 5-Nucleotidase (GMP) (EC 3.1.3.5), encoded by kp1162281_RS21315 or kp1162281_RS13245.
- Guanosine + Water → Guanine + D-ribose in the cytoplasm. Guanosine ribohydrolase (EC 3.2.2.1), encoded by kp1162281_RS20350 or kp1162281_RS18340.
- ATP + Guanosine → ADP + GMP + proton in the cytoplasm. guanosine kinase (EC 2.7.1.73), encoded by kp1162281_RS13220.
- Guanosine + Water + proton ⇌ Ammonium + xanthosine in the cytoplasm. Guanosine Aminohydrolase (EC 3.5.4.15), encoded by kp1162281_RS11150.
- Water + xanthosine → D-ribose + Xanthine in the cytoplasm. Xanthosine hydrolase (EC 3.2.2.8), encoded by kp1162281_RS18340 or kp1162281_RS20350.
- Water + Xanthosine 5-phosphate → hydrogenphosphate + xanthosine in the cytoplasm. 5-Nucleotidase (XMP) (EC 3.1.3.5), encoded by kp1162281_RS21315 or kp1162281_RS13245.
- ADP + Reduced thioredoxin → dADP + Water + Oxidized thioredoxin in the cytoplasm. Ribonucleoside-Diphosphate Reductase (ADP) (EC 1.17.4.1), encoded by kp1162281_RS07625 or (kp1162281_RS04245 and kp1162281_RS04240 and kp1162281_RS04250) or kp1162281_RS07620.
- GDP + Reduced thioredoxin → dGDP + Water + Oxidized thioredoxin in the cytoplasm. Ribonucleoside-Diphosphate Reductase (GDP) (EC 1.17.4.1), encoded by kp1162281_RS07625 or (kp1162281_RS04250 and kp1162281_RS04245 and kp1162281_RS04240) or kp1162281_RS07620.
- Reduced thioredoxin + UDP → dUDP + Water + Oxidized thioredoxin in the cytoplasm. Ribonucleoside-Diphosphate Reductase (UDP) (EC 1.17.4.1), encoded by kp1162281_RS07625 or (kp1162281_RS04240 and kp1162281_RS04245 and kp1162281_RS04250) or kp1162281_RS07620.
- ATP + Reduced thioredoxin → dATP + Water + Oxidized thioredoxin in the cytoplasm. ribonucleoside-triphosphate reductase (ATP) (EC 1.17.4.2), encoded by kp1162281_RS01340.
- GTP + Reduced thioredoxin → dGTP + Water + Oxidized thioredoxin in the cytoplasm. ribonucleoside-triphosphate reductase (GTP) (EC 1.17.4.2), encoded by kp1162281_RS01340.
- ATP + proton + sulfate → 5-adenylyl sulfate(2-) + Diphosphate in the cytoplasm. Sulfate Adenylyltransferase (EC 2.7.7.4), encoded by 1037908.3.675_10.peg or 1037908.3.676_9.peg.
- 5-adenylyl sulfate(2-) + ATP → ADP + proton + Phosphoadenosine phosphosulfate in the cytoplasm. Adenylyl-Sulfate Kinase (EC 2.7.1.25), encoded by 1037908.3.677.peg.
- ATP + Thymidine → ADP + dTMP + proton in the cytoplasm. Thymidine Kinase (ATP:Thymidine) (EC 2.7.1.145, 2.7.1.21), encoded by WP_026008385.1 or kp1162281_RS21795 or WP_002915158.1.
- ATP + UMP ⇌ ADP + UDP in the cytoplasm. UMP Kinase (EC 2.7.4.14, 2.7.4.22, 2.7.4.4), encoded by WP_004180132.1 or WP_002892184.1 or kp1162281_RS13210 or WP_002922664.1 or kp1162281_RS08900 or kp1162281_RS02070.
- Cytidine + ITP(3-) → CMP + proton + IDP(3-) in the cytoplasm. ITPcytidine 5-phosphotransferase (EC 2.7.4.14), encoded by kp1162281_RS00275 or WP_002898160.1 or kp1162281_RS03245 or WP_004181132.1.
- ATP + IDP(3-) ⇌ ADP + ITP(3-) in the cytoplasm. Nucleoside-Diphosphate Kinase (ATP:IDP) (EC 2.7.4.6), encoded by kp1162281_RS25125 or WP_004144312.1.